Pathway: Styrene degradation - Fusobacterium vincentii 3_1_27
KEGG pathway fnt00643
Organism: Fusobacterium vincentii 3_1_27 (Prokaryotes > Bacteria > Fusobacteriota > Fusobacterium)
Genes are placed on KEGG's reference pathway by orthology. The organism may not use every step.
Only part of this genome's gene assignments is listed here.
Class: Metabolism > Xenobiotics biodegradation and metabolism

Reactions
  Acrylic acid => Propenoyl-CoA. Acetyl-CoA + Acrylic acid <=> Acetate + Propenoyl-CoA (R05509, EC 2.8.3.12). Catalysed by glutaconate CoA-transferase, subunit A: HMPREF0405_01478; glutaconate CoA-transferase, subunit B: HMPREF0405_01479.
